N-Glycan biosynthesis in Lactobacillus buchneri CD034
Subsystem of Path2Models BMID000000142799, a genome-scale metabolic model of Lactobacillus buchneri CD034. It holds 1 reaction and 1 gene.
The model assigns no subsystems; reactions are grouped by the KEGG pathway of their KEGG reaction, so a group may be only a fragment of its pathway. Arrows are two-way because the pipeline did not curate directions.

1. GDPmannose:dolichyl-phosphate O-beta-D-mannosyltransferase, EC 2.4.1.83
   H(+) + GDP-alpha-D-mannose + Dolichyl phosphate <-> Dolichyl phosphate D-mannose + GDP(2-)  (intracellular)
   Genes: LBUCD034_0714
   KEGG R01009